AGORA2 Klebsiella pneumoniae subsp pneumoniae ST258 K26BO: Flavonoid, isoflavonoid, and polyphenol metabolism
Organism: Klebsiella pneumoniae subsp pneumoniae ST258 K26BO
18 reactions and 23 genes.
Reactions are grouped by the subsystem they have in other AGORA2 strains.

reaction | equation | compartment | EC | gene rule | PMID
S-Adenosyl-L-methionine:cytochrome-c-L-lysine N6-methyltransferase | Protein N6,N6-dimethyl-L-lysine + S-Adenosyl-L-methionine ⇌ Protein N6,N6,N6-trimethyl-L-lysine + S-Adenosyl-L-homocysteine | cytoplasm | - | BN426_RS18780 | -
S-Adenosyl-L-methionine:calmodulin-L-lysine N6-methyltransferase | S-Adenosyl-L-methionine + Calmodulin L-lysine ⇌ S-Adenosyl-L-homocysteine + Calmodulin N6-methyl-L-lysine + proton | cytoplasm | - | BN426_RS18780 | -
S-adenosyl-L-methionine:16-methoxy-2,3-dihydro-3-hydroxytabersonine N-methyltransferase | 16-Methoxy-2,3-dihydro-3-hydroxytabersonine + S-Adenosyl-L-methionine ⇌ S-Adenosyl-L-homocysteine + Deacetoxyvindoline + proton | cytoplasm | - | BN426_RS16625 or WP_002888841.1 | -
S-Adenosyl-L-methionine:5,7,4-trihydroxyflavone 4-O-methyltransferase | S-Adenosyl-L-methionine + Apigenin ⇌ Acacetin + S-Adenosyl-L-homocysteine + proton | cytoplasm | - | BN426_RS11705 or WP_002907788.1 | -
2,7-dihydroxy-4-methoxyisoflavanone hydro-lyase | 2,7-Dihydroxy-4-methoxyisoflavanone ⇌ Formononetin + Water | cytoplasm | - | WP_002894164.1 | -
2-hydroxy-2,3-dihydrogenistein hydro-lyase (genistein-forming) | 2-Hydroxy-2,3-dihydrogenistein ⇌ Genistein + Water | cytoplasm | - | WP_002894164.1 | -
Malonyl-CoA:anthranilate N-malonyltransferase | anthranilate + Malonyl-CoA ⇌ Coenzyme A + N-Malonylanthranilate | cytoplasm | - | WP_002889295.1 or BN426_RS01080 | -
4-Methylcatechol:oxygen 1,2-oxidoreductase(decyclizing) | 4-Methylcatechol + O2 ⇌ 3-Methyl-cis,cis-muconate + 2 proton | cytoplasm | - | WP_002906469.1 or BN426_RS15900 | -
(R)-mandelate:NAD+ 2-oxidoreductase | Nicotinamide adenine dinucleotide + (R)-Mandelate ⇌ Benzoylformate + proton + Nicotinamide adenine dinucleotide - reduced | cytoplasm | - | BN426_RS08695 or WP_002905425.1 or BN426_RS08110 or WP_002913227.1 or WP_002920570.1 | -
quercetin:oxygen 2,3-oxidoreductase (decyclizing) | O2 + Quercetin ⇌ 2-Protocatechoylphloroglucinolcarboxylate + carbon monoxide | cytoplasm | - | WP_002920779.1 or WP_002898931.1 | -
(R)-(+)-Citronellal:NAD+ Oxidoreductase | Water + Nicotinamide adenine dinucleotide + (R)-(+)-Citronellal ⇌ Citronellate + 2 proton + Nicotinamide adenine dinucleotide - reduced | cytoplasm | - | BN426_RS08695 or WP_002905425.1 or BN426_RS08110 or WP_002913227.1 or WP_002920570.1 | -
(S)-(-)-Citronellal:NAD+ Oxidoreductase | Water + Nicotinamide adenine dinucleotide + (S)-3,7-Dimethyloct-6-enal ⇌ Citronellate + 2 proton + Nicotinamide adenine dinucleotide - reduced | cytoplasm | - | WP_002905425.1 or BN426_RS08695 or BN426_RS08110 or WP_002920570.1 or WP_002913227.1 | -
UDPglucose:trans-cinnamate beta-D-glucosyltransferase | trans-Cinnamate + UDPglucose ⇌ trans-Cinnamoyl beta-D-glucoside + UDP | cytoplasm | - | WP_002883321.1 | -
2,7,4-trihydroxyisoflavanone hydro-lyase (daidzein-forming) | 2,7,4-Trihydroxyisoflavanone ⇌ Daidzein + Water | cytoplasm | - | WP_002894164.1 | -
thiomorpholine-3-carboxylate:NADP+ 5,6-oxidoreductase | Nicotinamide adenine dinucleotide phosphate + Thiomorpholine 3-carboxylate ⇌ 3,4-Dehydrothiomorpholine-3-carboxylate + proton + Nicotinamide adenine dinucleotide phosphate - reduced | cytoplasm | - | BN426_RS20785 or WP_002898812.1 | -
thiomorpholine-3-carboxylate:NAD+ 5,6-oxidoreductase | Nicotinamide adenine dinucleotide + Thiomorpholine 3-carboxylate ⇌ 3,4-Dehydrothiomorpholine-3-carboxylate + proton + Nicotinamide adenine dinucleotide - reduced | cytoplasm | - | BN426_RS20785 or WP_002898812.1 | -
violaxanthin-neoxanthin isomerase (epoxide-opening) | Violaxanthin ⇌ Neoxanthin | cytoplasm | - | BN426_RS26515 or BN426_RS03490 or BN426_RS13495 | -
violaxanthin-neoxanthin isomerase (epoxide-opening) | 9-cis-Neoxanthin ⇌ 9-cis-Violaxanthin | cytoplasm | - | BN426_RS26515 or BN426_RS13495 or BN426_RS03490 | -

Genes: BN426_RS18780, WP_002894164.1, WP_002889295.1, BN426_RS01080, WP_002906469.1, BN426_RS15900, BN426_RS16625, WP_002888841.1, BN426_RS08695, WP_002905425.1, BN426_RS08110, WP_002913227.1, WP_002920570.1, WP_002920779.1, WP_002898931.1, BN426_RS11705, WP_002907788.1, WP_002883321.1, BN426_RS20785, WP_002898812.1, BN426_RS26515, BN426_RS03490, BN426_RS13495